A KEGG organism pathway
Organism: Methanosphaera sp. ISO3-F5 (Prokaryotes > Archaea > Methanobacteriota > Methanosphaera) (part 2 of 4)
Derived from the reference map by orthology, which does not show that the pathway is active here.

Reaction sequence 14:
3) UTP <=> CTP. ATP + UTP + Ammonia <=> ADP + Orthophosphate + CTP (R00571, EC 6.3.4.2). Catalysed by CTP synthase: PXD04_07310. Alternatively: ATP + UTP + L-Glutamine + H2O <=> ADP + Orthophosphate + CTP + L-Glutamate (R00573, EC 6.3.4.2). Catalysed by CTP synthase: PXD04_07310.
4) CTP <=> CDP. ATP + CDP <=> ADP + CTP (R00570, EC 2.7.4.6). Catalysed by nucleoside-diphosphate kinase: ndk.

Reaction sequence 15:
1) IMP <=> N6-(1,2-Dicarboxyethyl)-AMP. GTP + IMP + L-Aspartate <=> GDP + Orthophosphate + N6-(1,2-Dicarboxyethyl)-AMP (R01135, EC 6.3.4.4). Catalysed by adenylosuccinate synthase: PXD04_10945.
2) N6-(1,2-Dicarboxyethyl)-AMP <=> AMP. N6-(1,2-Dicarboxyethyl)-AMP <=> Fumarate + AMP (R01083, EC 4.3.2.2). Catalysed by adenylosuccinate lyase: purB (PXD04_01360).
3) AMP <=> ADP. ATP + AMP <=> 2 ADP (R00127, EC 2.7.4.3). Catalysed by adenylate kinase: PXD04_09920; adenylate kinase: PXD04_06460.
4) ADP <=> ATP. ATP + NDP <=> ADP + Nucleoside triphosphate (R00331, EC 2.7.4.6). Catalysed by nucleoside-diphosphate kinase: ndk.

Reaction sequence 16:
1) Pyruvate <=> (R)-2-Methylmalate. Acetyl-CoA + Pyruvate + H2O <=> (R)-2-Methylmalate + CoA (R07399, EC 2.3.3.21). Catalysed by (R)-citramalate synthase: PXD04_00600.
2) (R)-2-Methylmalate <=> 2-Methylmaleate. (R)-2-Methylmalate <=> 2-Methylmaleate + H2O (R03896, EC 4.2.1.35). Catalysed by 3-isopropylmalate/(R)-2-methylmalate dehydratase large subunit: hacA (PXD04_03160); 3-isopropylmalate/(R)-2-methylmalate dehydratase small subunit: PXD04_03165.
3) 2-Methylmaleate <=> D-erythro-3-Methylmalate. 2-Methylmaleate + H2O <=> D-erythro-3-Methylmalate (R03898, EC 4.2.1.35). Catalysed by 3-isopropylmalate/(R)-2-methylmalate dehydratase large subunit: hacA; 3-isopropylmalate/(R)-2-methylmalate dehydratase small subunit: PXD04_03165.
4) D-erythro-3-Methylmalate <=> 2-Oxobutanoate. 2-Oxobutanoate + CO2 + NADH + H+ <=> D-erythro-3-Methylmalate + NAD+ (R00994, EC 1.1.1.85). Catalysed by 3-isopropylmalate dehydrogenase: PXD04_03170.

Reaction sequence 17:
1) 3-Methyl-2-oxobutanoic acid + Acetyl-CoA <=> alpha-Isopropylmalate. alpha-Isopropylmalate + CoA <=> Acetyl-CoA + 3-Methyl-2-oxobutanoic acid + H2O (R01213, EC 2.3.3.13). Catalysed by 2-isopropylmalate synthase: PXD04_04850.
2) alpha-Isopropylmalate => (2R,3S)-3-Isopropylmalate. alpha-Isopropylmalate <=> 2-Isopropylmaleate + H2O (R03968, EC 4.2.1.33). Catalysed by 3-isopropylmalate/(R)-2-methylmalate dehydratase large subunit: hacA; 3-isopropylmalate/(R)-2-methylmalate dehydratase small subunit: PXD04_03165. Then: (2R,3S)-3-Isopropylmalate <=> 2-Isopropylmaleate + H2O (R04001, EC 4.2.1.33). Catalysed by 3-isopropylmalate/(R)-2-methylmalate dehydratase large subunit: hacA; 3-isopropylmalate/(R)-2-methylmalate dehydratase small subunit: PXD04_03165.
3) (2R,3S)-3-Isopropylmalate <=> 4-Methyl-2-oxopentanoate. (2R,3S)-3-Isopropylmalate + NAD+ <=> (2S)-2-Isopropyl-3-oxosuccinate + NADH + H+ (R04426, EC 1.1.1.85). Catalysed by 3-isopropylmalate dehydrogenase: PXD04_03170. Then: 4-Methyl-2-oxopentanoate + CO2 <=> (2S)-2-Isopropyl-3-oxosuccinate (R01652). Non-enzymatic.

Reaction sequence 18:
1) D-Glucose 1-phosphate <=> dTDP-glucose. dTTP + D-Glucose 1-phosphate <=> Diphosphate + dTDP-glucose (R02328, EC 2.7.7.24). Catalysed by glucose-1-phosphate thymidylyltransferase: PXD04_02095; UDP-N-acetylglucosamine diphosphorylase / glucose-1-phosphate thymidylyltransferase / UDP-N-acetylgalactosamine diphosphorylase / glucosamine-1-phosphate N-acetyltransferase / galactosamine-1-phosphate N-acetyltransferase: glmU (PXD04_00930).
2) dTDP-glucose <=> dTDP-4-oxo-6-deoxy-D-glucose. dTDP-glucose <=> dTDP-4-oxo-6-deoxy-D-glucose + H2O (R06513, EC 4.2.1.46). Catalysed by dTDP-glucose 4,6-dehydratase: rfbB (PXD04_02090), PXD04_10960.
3) dTDP-4-oxo-6-deoxy-D-glucose <=> dTDP-4-dehydro-beta-L-rhamnose (R06514, EC 5.1.3.13). Catalysed by dTDP-4-dehydrorhamnose 3,5-epimerase: rfbC (PXD04_06845).
4) dTDP-4-dehydro-beta-L-rhamnose <=> dTDP-L-rhamnose. dTDP-L-rhamnose + NADP+ <=> dTDP-4-dehydro-beta-L-rhamnose + NADPH + H+ (R02777, EC 1.1.1.133). Catalysed by dTDP-4-dehydrorhamnose reductase: rfbD (PXD04_02080).

Reaction sequence 19:
1) D-Fructose 6-phosphate <=> D-Glucosamine 6-phosphate. L-Glutamine + D-Fructose 6-phosphate <=> L-Glutamate + D-Glucosamine 6-phosphate (R00768, EC 2.6.1.16). Catalysed by glutamine---fructose-6-phosphate transaminase (isomerizing): glmS (PXD04_01640), glmS (PXD04_06960).
2) D-Glucosamine 6-phosphate <=> alpha-D-Glucosamine 1-phosphate. alpha-D-Glucosamine 1-phosphate <=> D-Glucosamine 6-phosphate (R02060, EC 5.4.2.10). Catalysed by phosphoglucosamine mutase: glmM (PXD04_01015).
3) alpha-D-Glucosamine 1-phosphate <=> N-Acetyl-alpha-D-glucosamine 1-phosphate. Acetyl-CoA + alpha-D-Glucosamine 1-phosphate <=> CoA + N-Acetyl-alpha-D-glucosamine 1-phosphate (R05332, EC 2.3.1.157). Catalysed by UDP-N-acetylglucosamine diphosphorylase / glucose-1-phosphate thymidylyltransferase / UDP-N-acetylgalactosamine diphosphorylase / glucosamine-1-phosphate N-acetyltransferase / galactosamine-1-phosphate N-acetyltransferase: glmU.
4) N-Acetyl-alpha-D-glucosamine 1-phosphate <=> UDP-N-acetyl-alpha-D-glucosamine. UTP + N-Acetyl-alpha-D-glucosamine 1-phosphate <=> Diphosphate + UDP-N-acetyl-alpha-D-glucosamine (R00416, EC 2.7.7.23). Catalysed by UDP-N-acetylglucosamine diphosphorylase / glucose-1-phosphate thymidylyltransferase / UDP-N-acetylgalactosamine diphosphorylase / glucosamine-1-phosphate N-acetyltransferase / galactosamine-1-phosphate N-acetyltransferase: glmU.

Reaction sequence 20:
1) 5-(2-Hydroxyethyl)-4-methylthiazole <=> 4-Methyl-5-(2-phosphooxyethyl)thiazole. ATP + 5-(2-Hydroxyethyl)-4-methylthiazole <=> ADP + 4-Methyl-5-(2-phosphooxyethyl)thiazole (R04448, EC 2.7.1.50). Catalysed by hydroxyethylthiazole kinase: thiM (PXD04_07410), thiM (PXD04_07460).
2) New starting compound: 4-Amino-5-hydroxymethyl-2-methylpyrimidine <=> 4-Amino-2-methyl-5-(phosphooxymethyl)pyrimidine. ATP + 4-Amino-5-hydroxymethyl-2-methylpyrimidine <=> ADP + 4-Amino-2-methyl-5-(phosphooxymethyl)pyrimidine (R03471, EC 2.7.1.49). Catalysed by hydroxymethylpyrimidine/phosphomethylpyrimidine kinase: thiD (PXD04_02660).
3) 4-Amino-2-methyl-5-(phosphooxymethyl)pyrimidine <=> 4-Amino-5-hydroxymethyl-2-methylpyrimidine diphosphate. ATP + 4-Amino-2-methyl-5-(phosphooxymethyl)pyrimidine <=> ADP + 4-Amino-5-hydroxymethyl-2-methylpyrimidine diphosphate (R04509, EC 2.7.4.7). Catalysed by hydroxymethylpyrimidine/phosphomethylpyrimidine kinase: thiD.
4) 4-Amino-5-hydroxymethyl-2-methylpyrimidine diphosphate + 4-Methyl-5-(2-phosphooxyethyl)thiazole <=> Thiamin monophosphate. 4-Amino-5-hydroxymethyl-2-methylpyrimidine diphosphate + 4-Methyl-5-(2-phosphooxyethyl)thiazole <=> Diphosphate + Thiamin monophosphate (R03223, EC 2.5.1.3). Catalysed by thiamine-phosphate pyrophosphorylase: thiE (PXD04_07415).

Reaction sequence 21:
1) Dimethylallyl diphosphate + Isopentenyl diphosphate <=> Geranyl diphosphate. Dimethylallyl diphosphate + Isopentenyl diphosphate <=> Diphosphate + Geranyl diphosphate (R01658, EC 2.5.1.1). Catalysed by geranylgeranyl diphosphate synthase, type I: idsA (PXD04_09800).
2) Geranyl diphosphate + Isopentenyl diphosphate <=> trans,trans-Farnesyl diphosphate. Geranyl diphosphate + Isopentenyl diphosphate <=> Diphosphate + trans,trans-Farnesyl diphosphate (R02003, EC 2.5.1.10). Catalysed by geranylgeranyl diphosphate synthase, type I: idsA.
3) trans,trans-Farnesyl diphosphate + Isopentenyl diphosphate <=> Geranylgeranyl diphosphate. trans,trans-Farnesyl diphosphate + Isopentenyl diphosphate <=> Diphosphate + Geranylgeranyl diphosphate (R02061, EC 2.5.1.29). Catalysed by geranylgeranyl diphosphate synthase, type I: idsA.

Reaction sequence 22:
1) D-Fructose 6-phosphate <=> D-arabino-Hex-3-ulose 6-phosphate. D-arabino-Hex-3-ulose 6-phosphate <=> D-Fructose 6-phosphate (R05339, EC 5.3.1.27). Catalysed by 6-phospho-3-hexuloisomerase: hxlB (PXD04_05015).
2) D-arabino-Hex-3-ulose 6-phosphate <=> D-Ribulose 5-phosphate. D-Ribulose 5-phosphate + Formaldehyde <=> D-arabino-Hex-3-ulose 6-phosphate (R05338, EC 4.1.2.43). Catalysed by 3-hexulose-6-phosphate synthase: PXD04_00360; bifunctional enzyme Fae/Hps: PXD04_03250.
3) D-Ribulose 5-phosphate <=> D-Ribose 5-phosphate. D-Ribose 5-phosphate <=> D-Ribulose 5-phosphate (R01056, EC 5.3.1.6). Catalysed by ribose 5-phosphate isomerase A: rpiA (PXD04_10980).

Reaction sequence 23 (genes listed for only part of it):
1) Pyruvate + Thiamin diphosphate => 2-(alpha-Hydroxyethyl)thiamine diphosphate. Pyruvate + Thiamin diphosphate <=> 2-(alpha-Hydroxyethyl)thiamine diphosphate + CO2 (R00014, EC 2.2.1.6). Catalysed by acetolactate synthase I/II/III large subunit: PXD04_03840, ilvB, PXD04_06380, PXD04_06750; acetolactate synthase I/III small subunit: ilvN.
2) 2-(alpha-Hydroxyethyl)thiamine diphosphate + Enzyme N6-(lipoyl)lysine => [Dihydrolipoyllysine-residue acetyltransferase] S-acetyldihydrolipoyllysine + Thiamin diphosphate. Reaction R03270. No gene is listed for this step.
3) [Dihydrolipoyllysine-residue acetyltransferase] S-acetyldihydrolipoyllysine => Acetyl-CoA + Enzyme N6-(dihydrolipoyl)lysine. Reaction R02569. No gene is listed for this step.
- Alternative to steps 1-3: Pyruvate <=> Acetyl-CoA. Pyruvate + CoA + NAD+ <=> Acetyl-CoA + CO2 + NADH + H+ (R00209, EC 1.2.1.104). Catalysed by dihydrolipoyl dehydrogenase: PXD04_02245. Alternatively: Reaction R01196 (porA, porB, porD, PXD04_05460, PXD04_00125, PXD04_00130), as in step 1 of reaction sequence 8.
4) Enzyme N6-(dihydrolipoyl)lysine <=> Enzyme N6-(lipoyl)lysine. Enzyme N6-(dihydrolipoyl)lysine + NAD+ <=> Enzyme N6-(lipoyl)lysine + NADH + H+ (R07618, EC 1.8.1.4). Catalysed by dihydrolipoyl dehydrogenase: PXD04_02245.

Reaction sequence 24:
1) Carbamoyl phosphate + L-Ornithine <=> L-Citrulline. Carbamoyl phosphate + L-Ornithine <=> Orthophosphate + L-Citrulline (R01398, EC 2.1.3.3). Catalysed by ornithine carbamoyltransferase: argF (PXD04_03950).
2) L-Citrulline + L-Aspartate <=> N-(L-Arginino)succinate. ATP + L-Citrulline + L-Aspartate <=> AMP + Diphosphate + N-(L-Arginino)succinate (R01954, EC 6.3.4.5). Catalysed by argininosuccinate synthase: PXD04_03040.
3) N-(L-Arginino)succinate <=> L-Arginine + Fumarate. N-(L-Arginino)succinate <=> Fumarate + L-Arginine (R01086, EC 4.3.2.1). Catalysed by argininosuccinate lyase: argH (PXD04_06335).

Reaction sequence 25:
1) L-Serine <=> O-Acetyl-L-serine. L-Serine + Acetyl-CoA <=> O-Acetyl-L-serine + CoA (R00586, EC 2.3.1.30). Catalysed by serine O-acetyltransferase: cysE (PXD04_07325).
2) O-Acetyl-L-serine + Hydrogen sulfide <=> L-Cysteine. O-Acetyl-L-serine + Hydrogen sulfide <=> L-Cysteine + Acetate (R00897, EC 2.5.1.47). Catalysed by cysteine synthase: PXD04_02615, cysK (PXD04_07330).

Reaction sequence 26:
1) UDP-N-acetyl-alpha-D-glucosamine <=> UDP-N-acetyl-D-mannosamine (R00420, EC 5.1.3.14). Catalysed by UDP-N-acetylglucosamine 2-epimerase (non-hydrolysing): wecB (PXD04_05755).
2) UDP-N-acetyl-D-mannosamine <=> UDP-N-acetyl-D-mannosaminouronate. UDP-N-acetyl-D-mannosamine + 2 NAD+ + H2O <=> UDP-N-acetyl-D-mannosaminouronate + 2 NADH + 2 H+ (R03317, EC 1.1.1.336). Catalysed by UDP-N-acetyl-D-mannosaminuronic acid dehydrogenase: PXD04_05750.

Reaction sequence 27:
1) UDP-glucose <=> UDP-alpha-D-galactose (R00291, EC 5.1.3.2). Catalysed by UDP-glucose 4-epimerase: galE (PXD04_02170).
2) UDP-alpha-D-galactose <=> UDP-alpha-D-galactofuranose (R00505, EC 5.4.99.9). Catalysed by UDP-galactopyranose mutase: glf (PXD04_04135), glf (PXD04_06840).

Reaction sequence 28 (genes listed for only part of it):
1) 5-Phospho-alpha-D-ribose 1-diphosphate <=> 1-(5-Phospho-D-ribosyl)-ATP. 1-(5-Phospho-D-ribosyl)-ATP + Diphosphate <=> ATP + 5-Phospho-alpha-D-ribose 1-diphosphate (R01071, EC 2.4.2.17). Catalysed by ATP phosphoribosyltransferase: hisG (PXD04_04770).
2) 1-(5-Phospho-D-ribosyl)-ATP <=> Phosphoribosyl-AMP. 1-(5-Phospho-D-ribosyl)-ATP + H2O <=> Phosphoribosyl-AMP + Diphosphate (R04035, EC 3.6.1.31). Catalysed by phosphoribosyl-ATP pyrophosphohydrolase: hisE (PXD04_05100).
3) Phosphoribosyl-AMP <=> 5-(5-Phospho-D-ribosylaminoformimino)-1-(5-phosphoribosyl)-imidazole-4-carboxamide. Phosphoribosyl-AMP + H2O <=> 5-(5-Phospho-D-ribosylaminoformimino)-1-(5-phosphoribosyl)-imidazole-4-carboxamide (R04037, EC 3.5.4.19). Catalysed by phosphoribosyl-AMP cyclohydrolase: hisI (PXD04_06180).
4) 5-(5-Phospho-D-ribosylaminoformimino)-1-(5-phosphoribosyl)-imidazole-4-carboxamide <=> N-(5'-Phospho-D-1'-ribulosylformimino)-5-amino-1-(5''-phospho-D-ribosyl)-4-imidazolecarboxamide (R04640, EC 5.3.1.16). Catalysed by phosphoribosylformimino-5-aminoimidazole carboxamide ribotide isomerase: PXD04_01295, hisA (PXD04_05765).
5) N-(5'-Phospho-D-1'-ribulosylformimino)-5-amino-1-(5''-phospho-D-ribosyl)-4-imidazolecarboxamide <=> D-erythro-1-(Imidazol-4-yl)glycerol 3-phosphate. N-(5'-Phospho-D-1'-ribulosylformimino)-5-amino-1-(5''-phospho-D-ribosyl)-4-imidazolecarboxamide + L-Glutamine <=> D-erythro-1-(Imidazol-4-yl)glycerol 3-phosphate + 1-(5'-Phosphoribosyl)-5-amino-4-imidazolecarboxamide + L-Glutamate (R04558, EC 4.3.2.10). Catalysed by imidazole glycerol-phosphate synthase subunit HisF: hisF (PXD04_03955); imidazole glycerol-phosphate synthase subunit HisH: hisH (PXD04_03285).
6) D-erythro-1-(Imidazol-4-yl)glycerol 3-phosphate <=> 3-(Imidazol-4-yl)-2-oxopropyl phosphate. D-erythro-1-(Imidazol-4-yl)glycerol 3-phosphate <=> 3-(Imidazol-4-yl)-2-oxopropyl phosphate + H2O (R03457, EC 4.2.1.19). Catalysed by imidazoleglycerol-phosphate dehydratase: hisB (PXD04_04705).
7) 3-(Imidazol-4-yl)-2-oxopropyl phosphate <=> L-Histidinol phosphate. L-Histidinol phosphate + 2-Oxoglutarate <=> 3-(Imidazol-4-yl)-2-oxopropyl phosphate + L-Glutamate (R03243, EC 2.6.1.9). Catalysed by histidinol-phosphate aminotransferase: hisC (PXD04_00550).
8) L-Histidinol phosphate <=> L-Histidinol. Reaction R03013. No gene is listed for this step.
9) L-Histidinol <=> L-Histidinal. L-Histidinol + NAD+ <=> L-Histidinal + NADH + H+ (R03012, EC 1.1.1.23). Catalysed by histidinol dehydrogenase: hisD (PXD04_04465).
10) L-Histidinal <=> L-Histidine. L-Histidinal + H2O + NAD+ <=> L-Histidine + NADH + H+ (R01163, EC 1.1.1.23). Catalysed by histidinol dehydrogenase: hisD.

Reaction sequence 29 (genes listed for only part of it):
1) 5-Phospho-alpha-D-ribose 1-diphosphate + L-Glutamine <=> 5-Phosphoribosylamine. 5-Phosphoribosylamine + Diphosphate + L-Glutamate <=> L-Glutamine + 5-Phospho-alpha-D-ribose 1-diphosphate + H2O (R01072, EC 2.4.2.14). Catalysed by amidophosphoribosyltransferase: purF (PXD04_02050).
2) 5-Phosphoribosylamine <=> 5'-Phosphoribosylglycinamide. ATP + 5-Phosphoribosylamine + Glycine <=> ADP + Orthophosphate + 5'-Phosphoribosylglycinamide (R04144, EC 6.3.4.13). Catalysed by phosphoribosylamine---glycine ligase: purD (PXD04_03945).
3) 5'-Phosphoribosylglycinamide <=> 5'-Phosphoribosyl-N-formylglycinamide. Reaction R04325 or R06974. No gene is listed for this step.
4) 5'-Phosphoribosyl-N-formylglycinamide <=> 2-(Formamido)-N1-(5'-phosphoribosyl)acetamidine. ATP + 5'-Phosphoribosyl-N-formylglycinamide + L-Glutamine + H2O <=> ADP + Orthophosphate + 2-(Formamido)-N1-(5'-phosphoribosyl)acetamidine + L-Glutamate (R04463, EC 6.3.5.3). Catalysed by phosphoribosylformylglycinamidine synthase subunit PurS: purS (PXD04_01650); phosphoribosylformylglycinamidine synthase subunit PurQ / glutaminase: purQ (PXD04_01655); phosphoribosylformylglycinamidine synthase subunit PurL: purL (PXD04_03080).
5) 2-(Formamido)-N1-(5'-phosphoribosyl)acetamidine <=> Aminoimidazole ribotide. ATP + 2-(Formamido)-N1-(5'-phosphoribosyl)acetamidine <=> ADP + Orthophosphate + Aminoimidazole ribotide (R04208, EC 6.3.3.1). Catalysed by phosphoribosylformylglycinamidine cyclo-ligase: purM (PXD04_05165).
6) Aminoimidazole ribotide <=> 5-Carboxyamino-1-(5-phospho-D-ribosyl)imidazole. Reaction R07404. No gene is listed for this step.
7) 5-Carboxyamino-1-(5-phospho-D-ribosyl)imidazole <=> 1-(5-Phospho-D-ribosyl)-5-amino-4-imidazolecarboxylate (R07405, EC 5.4.99.18). Catalysed by 5-(carboxyamino)imidazole ribonucleotide mutase: purE (PXD04_03320).
8) 1-(5-Phospho-D-ribosyl)-5-amino-4-imidazolecarboxylate <=> 1-(5'-Phosphoribosyl)-5-amino-4-(N-succinocarboxamide)-imidazole. ATP + 1-(5-Phospho-D-ribosyl)-5-amino-4-imidazolecarboxylate + L-Aspartate <=> ADP + Orthophosphate + 1-(5'-Phosphoribosyl)-5-amino-4-(N-succinocarboxamide)-imidazole (R04591, EC 6.3.2.6). Catalysed by phosphoribosylaminoimidazole-succinocarboxamide synthase: purC (PXD04_01645).
9) 1-(5'-Phosphoribosyl)-5-amino-4-(N-succinocarboxamide)-imidazole <=> 1-(5'-Phosphoribosyl)-5-amino-4-imidazolecarboxamide. 1-(5'-Phosphoribosyl)-5-amino-4-(N-succinocarboxamide)-imidazole <=> Fumarate + 1-(5'-Phosphoribosyl)-5-amino-4-imidazolecarboxamide (R04559, EC 4.3.2.2). Catalysed by adenylosuccinate lyase: purB.
10) 1-(5'-Phosphoribosyl)-5-amino-4-imidazolecarboxamide <=> 1-(5'-Phosphoribosyl)-5-formamido-4-imidazolecarboxamide. Formate + ATP + 1-(5'-Phosphoribosyl)-5-amino-4-imidazolecarboxamide <=> ADP + Orthophosphate + 1-(5'-Phosphoribosyl)-5-formamido-4-imidazolecarboxamide (R06975, EC 6.3.4.23). Catalysed by 5-formaminoimidazole-4-carboxamide-1-(beta)-D-ribofuranosyl 5'-monophosphate synthetase: PXD04_04980.
11) 1-(5'-Phosphoribosyl)-5-formamido-4-imidazolecarboxamide <=> IMP. IMP + H2O <=> 1-(5'-Phosphoribosyl)-5-formamido-4-imidazolecarboxamide (R01127, EC 3.5.4.10). Catalysed by IMP cyclohydrolase: PXD04_00080.

Reaction sequence 30 (genes listed for only part of it):
1) Oxaloacetate <=> Phosphoenolpyruvate. Reaction R00431 or R00726 or R00341. No gene is listed for this step.
2) Phosphoenolpyruvate <=> 2-Phospho-D-glycerate. Reaction R00658 (eno), as in step 5 of reaction sequence 7.
3) 2-Phospho-D-glycerate <=> 3-Phospho-D-glycerate. Reaction R01518 (PXD04_01020, PXD04_07300), as in step 4 of reaction sequence 7.
4) 3-Phospho-D-glycerate <=> 3-Phospho-D-glyceroyl phosphate. Reaction R01512 (PXD04_00200), as in step 3 of reaction sequence 7.
5) 3-Phospho-D-glyceroyl phosphate <=> D-Glyceraldehyde 3-phosphate. Reaction R01061 (PXD04_00445), as in step 2 of reaction sequence 7. Alternatively: Reaction R01063 (PXD04_00445), as in step 2 of reaction sequence 7.
6) D-Glyceraldehyde 3-phosphate <=> Glycerone phosphate. Reaction R01015 (tpiA), as in step 1 of reaction sequence 7.
7) Glycerone phosphate + D-Glyceraldehyde 3-phosphate <=> D-Fructose 1,6-bisphosphate. D-Fructose 1,6-bisphosphate <=> Glycerone phosphate + D-Glyceraldehyde 3-phosphate (R01068, EC 4.1.2.13). Catalysed by fructose 1,6-bisphosphate aldolase/phosphatase: fbp (PXD04_06075); fructose-bisphosphate aldolase / 2-amino-3,7-dideoxy-D-threo-hept-6-ulosonate synthase: PXD04_04260.
8) D-Fructose 1,6-bisphosphate <=> D-Fructose 6-phosphate. D-Fructose 1,6-bisphosphate + H2O <=> D-Fructose 6-phosphate + Orthophosphate (R00762, EC 3.1.3.11). Catalysed by fructose 1,6-bisphosphate aldolase/phosphatase: fbp.

Reaction sequence 31 (genes listed for only part of it):
1) Acetyl-CoA <=> Pyruvate. Reaction R01196 (porA, porB, porD, PXD04_05460, PXD04_00125, PXD04_00130), as in step 1 of reaction sequence 8.
2) Pyruvate <=> Phosphoenolpyruvate. ATP + Pyruvate + H2O <=> AMP + Phosphoenolpyruvate + Orthophosphate (R00199, EC 2.7.9.2). Catalysed by pyruvate, water dikinase: ppsA (PXD04_05435).
3) Phosphoenolpyruvate <=> Oxaloacetate. Reaction R00345. No gene is listed for this step.
- Alternative to steps 2-3: Pyruvate <=> Oxaloacetate. Reaction R00344 (PXD04_10460, oadA), as in step 2 of reaction sequence 8.
4) Oxaloacetate <=> (S)-Malate. Reaction R00342 (PXD04_06090), as in step 3 of reaction sequence 8.
5) (S)-Malate <=> Fumarate. Reaction R01082 (PXD04_05510, PXD04_07375), as in step 4 of reaction sequence 8.
6) Fumarate <=> Succinate. Quinone + Succinate <=> Hydroquinone + Fumarate (R02164, EC 1.3.5.1). Catalysed by succinate dehydrogenase flavoprotein subunit: PXD04_08025; succinate dehydrogenase iron-sulfur subunit: PXD04_08030.
7) Succinate <=> Succinyl-CoA. Reaction R00405 (sucD, sucC), as in step 6 of reaction sequence 8.
8) Succinyl-CoA <=> 2-Oxoglutarate. Reaction R01197 (PXD04_00125, PXD04_00130, PXD04_00120, PXD04_00135), as in step 7 of reaction sequence 8.
9) 2-Oxoglutarate <=> Isocitrate. Reaction R00267. No gene is listed for this step.
10) Isocitrate <=> cis-Aconitate. Reaction R01900. No gene is listed for this step.
11) cis-Aconitate <=> Citrate. Reaction R01325. No gene is listed for this step.
12) Citrate <=> (3S)-Citryl-CoA. Reaction R01322. No gene is listed for this step.
13) (3S)-Citryl-CoA <=> Oxaloacetate + Acetyl-CoA. Reaction R00354. No gene is listed for this step.

Reaction sequence 32 (genes listed for only part of it):
1) Uroporphyrinogen III <=> Precorrin 2. Reaction R03194 (cobA), as in step 1 of reaction sequence 2.
2) Precorrin 2 <=> Precorrin 3A. S-Adenosyl-L-methionine + Precorrin 2 <=> S-Adenosyl-L-homocysteine + Precorrin 3A + H+ (R03948, EC 2.1.1.130). Catalysed by precorrin-2/cobalt-factor-2 C20-methyltransferase: cobI.
3) Precorrin 3A <=> Precorrin 3B. Reaction R05217. No gene is listed for this step.
4) Precorrin 3B <=> Precorrin 4. S-Adenosyl-L-methionine + Precorrin 3B <=> S-Adenosyl-L-homocysteine + Precorrin 4 (R05180, EC 2.1.1.131). Catalysed by precorrin-3B C17-methyltransferase / cobalt-factor III methyltransferase: cobJ.
5) Precorrin 4 <=> Precorrin 5. S-Adenosyl-L-methionine + Precorrin 4 <=> S-Adenosyl-L-homocysteine + Precorrin 5 (R05181, EC 2.1.1.133). Catalysed by precorrin-4/cobalt-precorrin-4 C11-methyltransferase: cobM.
6) Precorrin 5 <=> Precorrin 6X. Reaction R05219. No gene is listed for this step.
7) Precorrin 6X <=> Precorrin 6Y. Precorrin 6Y + NADP+ <=> Precorrin 6X + NADPH + H+ (R05150, EC 1.3.1.54). Catalysed by precorrin-6A/cobalt-precorrin-6A reductase: cobK.
8) Precorrin 6Y <=> Precorrin 8X. Reaction R05149. No gene is listed for this step.
9) Precorrin 8X <=> Hydrogenobyrinate (R05177, EC 5.4.99.61). Catalysed by precorrin-8X/cobalt-precorrin-8 methylmutase: PXD04_01725.
10) Hydrogenobyrinate <=> Hydrogenobyrinate a,c diamide. Hydrogenobyrinate + 2 L-Glutamine + 2 ATP + 2 H2O <=> Hydrogenobyrinate a,c diamide + 2 Orthophosphate + 2 L-Glutamate + 2 ADP (R05224, EC 6.3.5.9). Catalysed by cobyrinic acid a,c-diamide synthase: cfbB.
11) Hydrogenobyrinate a,c diamide <=> Cob(II)yrinate a,c diamide. Hydrogenobyrinate a,c diamide + Cobalt ion + ATP + H2O <=> Cob(II)yrinate a,c diamide + Orthophosphate + ADP + H+ (R05227, EC 6.6.1.2). Catalysed by cobaltochelatase CobN: PXD04_00045.

Reaction sequence 33 (genes listed for only part of it):
1) L-Aspartate <=> 4-Phospho-L-aspartate. Reaction R00480 (PXD04_04355), as in step 1 of reaction sequence 5.
2) 4-Phospho-L-aspartate <=> L-Aspartate 4-semialdehyde. Reaction R02291 (asd), as in step 2 of reaction sequence 5.
3) L-Aspartate 4-semialdehyde <=> L-Homoserine. L-Homoserine + NAD+ <=> L-Aspartate 4-semialdehyde + NADH + H+ (R01773, EC 1.1.1.3). Catalysed by homoserine dehydrogenase: PXD04_07290. Alternatively: L-Homoserine + NADP+ <=> L-Aspartate 4-semialdehyde + NADPH + H+ (R01775, EC 1.1.1.3). Catalysed by homoserine dehydrogenase: PXD04_07290.
4) L-Homoserine <=> O-Succinyl-L-homoserine. Succinyl-CoA + L-Homoserine <=> CoA + O-Succinyl-L-homoserine (R01777, EC 2.3.1.46). Catalysed by homoserine O-acetyltransferase/O-succinyltransferase: PXD04_03395, PXD04_06065.
5) O-Succinyl-L-homoserine <=> L-Cystathionine. Reaction R03260. No gene is listed for this step.
6) From the product of step 3: L-Homoserine <=> O-Phospho-L-homoserine. Reaction R01771. No gene is listed for this step.
7) O-Phospho-L-homoserine <=> L-Cystathionine. Reaction R13363. No gene is listed for this step.
8) L-Cystathionine <=> L-Homocysteine. L-Cystathionine + H2O <=> L-Homocysteine + Ammonia + Pyruvate (R01286, EC 4.4.1.13). Catalysed by cysteine-S-conjugate beta-lyase: PXD04_10580.
9) L-Homocysteine <=> L-Methionine. 5-Methyltetrahydropteroyltri-L-glutamate + L-Homocysteine <=> Tetrahydropteroyltri-L-glutamate + L-Methionine (R04405, EC 2.1.1.14). Catalysed by 5-methyltetrahydropteroyltriglutamate--homocysteine methyltransferase: PXD04_01410.

Reaction sequence 34 (genes listed for only part of it):
1) L-Glutamyl-tRNA(Glu) <=> (S)-4-Amino-5-oxopentanoate. L-Glutamyl-tRNA(Glu) + NADPH + H+ <=> (S)-4-Amino-5-oxopentanoate + tRNA(Glu) + NADP+ (R04109, EC 1.2.1.70). Catalysed by glutamyl-tRNA reductase: hemA (PXD04_02735).
2) (S)-4-Amino-5-oxopentanoate <=> 5-Aminolevulinate. 5-Aminolevulinate <=> (S)-4-Amino-5-oxopentanoate (R02272, EC 5.4.3.8). Catalysed by glutamate-1-semialdehyde 2,1-aminomutase: hemL (PXD04_01720).
3) 5-Aminolevulinate <=> Porphobilinogen. 2 5-Aminolevulinate <=> Porphobilinogen + 2 H2O (R00036, EC 4.2.1.24). Catalysed by porphobilinogen synthase: hemB (PXD04_05910).
4) Porphobilinogen <=> Hydroxymethylbilane. 4 Porphobilinogen + H2O <=> Hydroxymethylbilane + 4 Ammonia (R00084, EC 2.5.1.61). Catalysed by hydroxymethylbilane synthase: hemC (PXD04_00520).
5) Hydroxymethylbilane <=> Uroporphyrinogen III. Hydroxymethylbilane <=> Uroporphyrinogen III + H2O (R03165, EC 4.2.1.75). Catalysed by uroporphyrinogen-III synthase: PXD04_01665.
6) Uroporphyrinogen III <=> Precorrin 2. Reaction R03194 (cobA), as in step 1 of reaction sequence 2.
7) Precorrin 2 <=> Sirohydrochlorin. Reaction R03947 (PXD04_02730), as in step 2 of reaction sequence 2.
8) Sirohydrochlorin <=> Siroheme. Reaction R02864. No gene is listed for this step.

Reaction sequence 35:
1) L-Aspartate <=> Iminoaspartate. L-Aspartate + NAD+ <=> Iminoaspartate + NADH + H+ (R07410, EC 1.4.1.21). Catalysed by aspartate dehydrogenase: PXD04_01920. Alternatively: L-Aspartate + NADP+ <=> Iminoaspartate + NADPH + H+ (R07407, EC 1.4.1.21). Catalysed by aspartate dehydrogenase: PXD04_01920.
2) Iminoaspartate <=> Quinolinate. Quinolinate + 2 H2O + Orthophosphate <=> Iminoaspartate + Glycerone phosphate (R04292, EC 2.5.1.72). Catalysed by quinolinate synthase: nadA (PXD04_06210).
3) Quinolinate <=> Nicotinate D-ribonucleotide. Nicotinate D-ribonucleotide + Diphosphate + CO2 <=> Quinolinate + 5-Phospho-alpha-D-ribose 1-diphosphate (R03348, EC 2.4.2.19). Catalysed by nicotinate-nucleotide pyrophosphorylase (carboxylating): nadC (PXD04_05880).
4) Nicotinate D-ribonucleotide <=> Deamino-NAD+. ATP + Nicotinate D-ribonucleotide <=> Diphosphate + Deamino-NAD+ (R03005, EC 2.7.7.1). Catalysed by nicotinamide-nucleotide adenylyltransferase: PXD04_05950.
5) Deamino-NAD+ <=> NAD+. ATP + Deamino-NAD+ + Ammonia <=> AMP + Diphosphate + NAD+ (R00189, EC 6.3.1.5). Catalysed by NAD+ synthase: PXD04_04740.

Reaction sequence 36 (genes listed for only part of it):
1) 3-Methyl-2-oxobutanoic acid <=> 2-Dehydropantoate. Reaction R01226. No gene is listed for this step.
2) 2-Dehydropantoate <=> (R)-Pantoate. Reaction R02472. No gene is listed for this step.
3) (R)-Pantoate <=> (R)-4-Phosphopantoate. ATP + (R)-Pantoate <=> ADP + (R)-4-Phosphopantoate (R09378, EC 2.7.1.169). Catalysed by pantoate kinase: PXD04_01685.
4) (R)-4-Phosphopantoate <=> D-4'-Phosphopantothenate. ATP + (R)-4-Phosphopantoate + beta-Alanine <=> AMP + Diphosphate + D-4'-Phosphopantothenate (R09379, EC 6.3.2.36). Catalysed by 4-phosphopantoate---beta-alanine ligase: PXD04_06630.
5) D-4'-Phosphopantothenate <=> (R)-4'-Phosphopantothenoyl-L-cysteine. CTP + D-4'-Phosphopantothenate + L-Cysteine <=> CMP + Diphosphate + (R)-4'-Phosphopantothenoyl-L-cysteine (R04231, EC 6.3.2.5). Catalysed by phosphopantothenoylcysteine decarboxylase / phosphopantothenate---cysteine ligase: coaBC (PXD04_02825).
6) (R)-4'-Phosphopantothenoyl-L-cysteine <=> Pantetheine 4'-phosphate. (R)-4'-Phosphopantothenoyl-L-cysteine <=> Pantetheine 4'-phosphate + CO2 (R03269, EC 4.1.1.36). Catalysed by phosphopantothenoylcysteine decarboxylase / phosphopantothenate---cysteine ligase: coaBC.
7) Pantetheine 4'-phosphate <=> Dephospho-CoA. ATP + Pantetheine 4'-phosphate <=> Diphosphate + Dephospho-CoA (R03035, EC 2.7.7.3). Catalysed by pantetheine-phosphate adenylyltransferase: PXD04_07215.
8) Dephospho-CoA <=> CoA. GTP + Dephospho-CoA <=> GDP + CoA (R12608, EC 2.7.1.237). Catalysed by GTP-dependent dephospho-CoA kinase: PXD04_06310.

Reaction sequence 37 (genes listed for only part of it):
1) Phosphoenolpyruvate + D-Erythrose 4-phosphate <=> 2-Dehydro-3-deoxy-D-arabino-heptonate 7-phosphate. Reaction R01826. No gene is listed for this step.
2) 2-Dehydro-3-deoxy-D-arabino-heptonate 7-phosphate <=> 3-Dehydroquinate. Reaction R03083. No gene is listed for this step.
3) 3-Dehydroquinate <=> 3-Dehydroshikimate. 3-Dehydroquinate <=> 3-Dehydroshikimate + H2O (R03084, EC 4.2.1.10). Catalysed by 3-dehydroquinate dehydratase I: aroD (PXD04_06500).
4) 3-Dehydroshikimate <=> Shikimate. Shikimate + NADP+ <=> 3-Dehydroshikimate + NADPH + H+ (R02413, EC 1.1.1.25). Catalysed by shikimate dehydrogenase: aroE (PXD04_06190).
5) Shikimate <=> Shikimate 3-phosphate. ATP + Shikimate <=> ADP + Shikimate 3-phosphate (R02412, EC 2.7.1.71). Catalysed by shikimate kinase: PXD04_04320.
6) Shikimate 3-phosphate <=> 5-O-(1-Carboxyvinyl)-3-phosphoshikimate. Phosphoenolpyruvate + Shikimate 3-phosphate <=> Orthophosphate + 5-O-(1-Carboxyvinyl)-3-phosphoshikimate (R03460, EC 2.5.1.19). Catalysed by 3-phosphoshikimate 1-carboxyvinyltransferase: aroA (PXD04_07160).
7) 5-O-(1-Carboxyvinyl)-3-phosphoshikimate <=> Chorismate. 5-O-(1-Carboxyvinyl)-3-phosphoshikimate <=> Chorismate + Orthophosphate (R01714, EC 4.2.3.5). Catalysed by chorismate synthase: aroC (PXD04_06510).

Reaction sequence 38 (genes listed for only part of it):
1) Sulfur-carrier protein <=> Adenylyl-[sulfur-carrier protein]. Reaction R07459. No gene is listed for this step.
2) Adenylyl-[sulfur-carrier protein] <=> Thiocarboxy-[sulfur-carrier protein]. [Enzyme]-S-sulfanylcysteine + Adenylyl-[sulfur-carrier protein] + Reduced acceptor <=> AMP + Thiocarboxy-[sulfur-carrier protein] + [Enzyme]-cysteine + Acceptor (R07461, EC 2.8.1.4). Catalysed by tRNA uracil 4-sulfurtransferase: thiI (PXD04_04685).

The pathway described above: Metabolic pathways - Methanosphaera sp. ISO3-F5
KEGG pathway meis01100
